Galactose metabolism - Neorhizobium galegae bv. orientalis HAMBI 540
KEGG pathway ngg00052
Organism: Neorhizobium galegae bv. orientalis HAMBI 540 (Prokaryotes > Bacteria > Alphaproteobacteria > Neorhizobium)
The steps and any description are KEGG's general ones. This genome's genes are matched to them by orthology.
Class: Metabolism > Carbohydrate metabolism

Galactonate degradation, De Ley-Doudoroff pathway, galactonate => glycerate-3P (module M00552, complete in this genome):
Step 1: D-Galactonate => 2-Dehydro-3-deoxy-D-galactonate. D-Galactonate <=> 2-Dehydro-3-deoxy-D-galactonate + H2O (R03033, EC 4.2.1.6). Catalysed by galactonate dehydratase: RG540_PA09390, RG540_PA04140, RG540_CH29480, RG540_CH29540, RG540_PA15200, RG540_PA12820, RG540_PA03720, RG540_CH23780.
Step 2: 2-Dehydro-3-deoxy-D-galactonate => 2-Dehydro-3-deoxy-6-phospho-D-galactonate. ATP + 2-Dehydro-3-deoxy-D-galactonate <=> ADP + 2-Dehydro-3-deoxy-6-phospho-D-galactonate (R03387, EC 2.7.1.58). Catalysed by 2-dehydro-3-deoxygalactonokinase: RG540_CH23570, RG540_CH23580.
Step 3: 2-Dehydro-3-deoxy-6-phospho-D-galactonate => D-Glyceraldehyde 3-phosphate. 2-Dehydro-3-deoxy-6-phospho-D-galactonate <=> Pyruvate + D-Glyceraldehyde 3-phosphate (R01064, EC 4.1.2.21). Catalysed by 2-dehydro-3-deoxyphosphogalactonate aldolase: RG540_CH23590.
Step 4: D-Glyceraldehyde 3-phosphate => 3-Phospho-D-glyceroyl phosphate. D-Glyceraldehyde 3-phosphate + Orthophosphate + NAD+ <=> 3-Phospho-D-glyceroyl phosphate + NADH + H+ (R01061, EC 1.2.1.12). Catalysed by glyceraldehyde 3-phosphate dehydrogenase (phosphorylating): RG540_CH30240.
Step 5: 3-Phospho-D-glyceroyl phosphate => 3-Phospho-D-glycerate. ATP + 3-Phospho-D-glycerate <=> ADP + 3-Phospho-D-glyceroyl phosphate (R01512, EC 2.7.2.3). Catalysed by phosphoglycerate kinase: RG540_CH30270.

Galactose degradation, Leloir pathway, galactose => alpha-D-glucose-1P (module M00632, partly present):
Step 1: D-Galactose <=> alpha-D-Galactose (R10619, EC 5.1.3.3). Catalysed by aldose 1-epimerase: yphB (RG540_CH23760), RG540_CH37770.
Step 2: alpha-D-Galactose => alpha-D-Galactose 1-phosphate. Reaction R01092. No gene is listed for this step.
Step 3: alpha-D-Galactose 1-phosphate + UDP-glucose <=> UDP-alpha-D-galactose + D-Glucose 1-phosphate. Reaction R00955. No gene is listed for this step.
Step 4: UDP-alpha-D-galactose <=> UDP-glucose. UDP-glucose <=> UDP-alpha-D-galactose (R00291, EC 5.1.3.2). Catalysed by UDP-glucose 4-epimerase: RG540_PA05170, exoB (RG540_CH28720).

Further reactions:
- D-Galactose => D-Galactono-1,4-lactone. D-Galactose + NAD+ <=> D-Galactono-1,4-lactone + NADH + H+ (R01094, EC 1.1.1.48). Catalysed by D-galactose 1-dehydrogenase: RG540_CH22940; galactose dehydrogenase: RG540_CH20660.
- D-Galactose => D-Galactono-1,4-lactone. D-Galactose + NADP+ <=> D-Galactono-1,4-lactone + NADPH + H+ (R01097, EC 1.1.1.120, 1.1.1.48). Catalysed by D-galactose 1-dehydrogenase: RG540_CH22940; galactose dehydrogenase: RG540_CH20660.
- Lactose => alpha-D-Glucose + D-Galactose. Lactose + H2O <=> alpha-D-Glucose + D-Galactose (R01678, EC 3.2.1.23). Catalysed by beta-galactosidase: bgaB (RG540_PA03180).
- alpha-D-Glucose <=> alpha-D-Glucose 6-phosphate. ATP + alpha-D-Glucose <=> ADP + alpha-D-Glucose 6-phosphate (R01786, EC 2.7.1.2). Catalysed by glucokinase: RG540_CH43410.
- Galactan => D-Galactose. Galactan + H2O <=> D-Galactose + Galactan (R01105, EC 3.2.1.23). Catalysed by beta-galactosidase: bgaB.
- alpha-D-Galactosyl-(1->3)-1D-myo-inositol <=> D-Galactose + myo-Inositol. alpha-D-Galactosyl-(1->3)-1D-myo-inositol + H2O <=> myo-Inositol + D-Galactose (R01194, EC 3.2.1.22). Catalysed by alpha-galactosidase: RG540_PA16350, RG540_PA16400.
- Raffinose => Sucrose. Raffinose + H2O <=> D-Galactose + Sucrose (R01103, EC 3.2.1.22). Catalysed by alpha-galactosidase: RG540_PA16350, RG540_PA16400.
- Sucrose => D-Glucose + D-Fructose. Sucrose + H2O <=> D-Fructose + D-Glucose (R00801, EC 3.2.1.10, 3.2.1.20). Catalysed by oligo-1,6-glucosidase: RG540_PA01570; alpha-glucosidase: RG540_CH02170, RG540_CH26110.
- Melibiose => D-Galactose + D-Glucose. Melibiose + H2O <=> D-Galactose + D-Glucose (R01101, EC 3.2.1.22). Catalysed by alpha-galactosidase: RG540_PA16350, RG540_PA16400.
- Stachyose => D-Galactose + Raffinose. Stachyose + H2O <=> Raffinose + D-Galactose (R03634, EC 3.2.1.22). Catalysed by alpha-galactosidase: RG540_PA16350, RG540_PA16400.
- D-Gal alpha 1->6D-Gal alpha 1->6D-Glucose => Melibiose + D-Galactose. D-Gal alpha 1->6D-Gal alpha 1->6D-Glucose + H2O <=> D-Galactose + Melibiose (R05549, EC 3.2.1.22). Catalysed by alpha-galactosidase: RG540_PA16350, RG540_PA16400.
- D-Glucose 1-phosphate <=> UDP-glucose. UTP + D-Glucose 1-phosphate <=> Diphosphate + UDP-glucose (R00289, EC 2.7.7.9). Catalysed by UTP--glucose-1-phosphate uridylyltransferase: RG540_CH30810, exoN (RG540_CH34280).
- D-Glucose 1-phosphate <=> alpha-D-Glucose 6-phosphate (R00959, EC 5.4.2.2). Catalysed by phosphoglucomutase: RG540_CH31230.
- 3-beta-D-Galactosyl-sn-glycerol <=> Glycerol + D-Galactose. 3-beta-D-Galactosyl-sn-glycerol + H2O <=> D-Galactose + Glycerol (R01104, EC 3.2.1.22). Catalysed by alpha-galactosidase: RG540_PA16350, RG540_PA16400.
- Epimelibiose <=> D-Mannose + D-Galactose. Epimelibiose + H2O <=> D-Mannose + D-Galactose (R01329, EC 3.2.1.22). Catalysed by alpha-galactosidase: RG540_PA16350, RG540_PA16400.
- Melibiitol <=> D-Sorbitol + D-Galactose. Melibiitol + H2O <=> D-Sorbitol + D-Galactose (R02926, EC 3.2.1.22). Catalysed by alpha-galactosidase: RG540_PA16350, RG540_PA16400.

Compounds on the reference map, across all species:
UDP-glucose; D-Glucose; UDP-alpha-D-galactose; D-Fructose 6-phosphate; Sucrose; D-Fructose; D-Glucose 1-phosphate; Glycerone phosphate; Glycerol; D-Glyceraldehyde 3-phosphate; D-Galactose; myo-Inositol; D-Mannose; Lactose; alpha-D-Glucose; alpha-D-Galactose 1-phosphate; Raffinose; D-Glyceraldehyde; alpha-D-Glucose 6-phosphate; D-Sorbitol; D-Tagatose; D-Galactonate; alpha-D-Galactose; D-Tagatose 6-phosphate; D-Galactose 6-phosphate; N-Acetyl-D-galactosamine; 2-Dehydro-3-deoxy-D-galactonate; alpha-D-Galactosyl-(1->3)-1D-myo-inositol; 2-Dehydro-3-deoxy-6-phospho-D-galactonate; Stachyose; Galactitol; D-Galactosamine; D-Galactono-1,5-lactone; D-Galactono-1,4-lactone; UDP-alpha-D-galactofuranose; D-Tagatose 1,6-bisphosphate; Lactose 6'-phosphate; Melibiitol; Epimelibiose; 3-beta-D-Galactosyl-sn-glycerol; Melibiose; D-Gal alpha 1->6D-Gal alpha 1->6D-Glucose; Galactan; Galactitol 1-phosphate; N-Acetyl-D-galactosamine 6-phosphate; D-Galactosamine 6-phosphate

Modules complete in this genome:
- Galactonate degradation, De Ley-Doudoroff pathway, galactonate => glycerate-3P (M00552)

Related pathways:
- Glycolysis / Gluconeogenesis; Pentose phosphate pathway; Pentose and glucuronate interconversions; Fructose and mannose metabolism; Amino sugar and nucleotide sugar metabolism
